De Novo Triacylglycerol Biosynthesis TG(10:0/i-17:0/19:0) (SMP0032214, PW033113)

Organism: Homo sapiens
Category: Metabolite Pathway / Metabolic

Summary:
A triglyceride (TG, triacylglycerol, TAG, or triacylglyceride) is an ester derived from glycerol and three fatty acids. Triglycerides are the main constituents of body fat in humans and other animals, as well as vegetable fat. They are also present in the blood to enable the bidirectional transference of adipose fat and blood glucose from the liver, and are a major component of human skin oils. (Wikipedia) De novo biosynthesis of triglycerides is also known as the phosphatidic acid pathway, and it is mainly associated with the liver and adipose tissue. All membrane-localized enzymes are coloured dark green in the image. First, dihydroxyacetone phosphate (or glycerone phosphate) from glycolysis is used by the cytosolic enzyme glycerol-3-phosphate dehydrogenase [NAD(+)] to synthesize sn-glycerol 3-phosphate. Second, the mitochondrial outer membrane enzyme glycerol-3-phosphate acyltransferase esterifies an acyl-group to the sn-1 position of sn-glycerol 3-phosphate to form 1-acyl-sn-glycerol 3-phosphate (lysophosphatidic acid or LPA). The next three steps are localized to the endoplasmic reticulum membrane. The enzyme 1-acyl-sn-glycerol-3-phosphate acyltransferase converts LPA into phosphatidic acid (1,2-diacyl-sn-glycerol 3-phosphate) by esterifying an acyl-group to the sn-2 position of the glycerol backbone. Next, magnesium-dependent phosphatidate phosphatase catalyzes the conversion of phosphatidic acid into diacylglycerol. Last, the enzyme diacylglycerol O-acyltransferase synthesizes triacylglycerol from diacylglycerol and a fatty acyl-CoA.

Proteins:
Glycerol-3-phosphate acyltransferase 1, mitochondrial (GPAM, Q9HCL2); Glycerol-3-phosphate dehydrogenase [NAD(+)], cytoplasmic (GPD1, P21695); 1-acyl-sn-glycerol-3-phosphate acyltransferase alpha (AGPAT1, Q99943); Diacylglycerol O-acyltransferase 1 (DGAT1, O75907); Phosphatidate phosphatase LPIN1 (LPIN1, Q14693)

Metabolites:
Coenzyme A; DG(10:0/i-17:0/0:0); Decanoyl-CoA; Dihydroxyacetone phosphate; Glycerol 3-phosphate; Hydrogen Ion; Isoheptadecanoyl-CoA; LPA(10:0/0:0); NAD; NADH; Nonadecanoyl-CoA; PA(10:0/i-17:0); Phosphate; TG(10:0/i-17:0/19:0); Water

Steps:
1. NADH + Dihydroxyacetone phosphate + Hydrogen Ion => NAD + Glycerol 3-phosphate; catalyst: Glycerol-3-phosphate dehydrogenase [NAD(+)], cytoplasmic (GPD1)
2. Decanoyl-CoA + Glycerol 3-phosphate => Coenzyme A + LPA(10:0/0:0); catalyst: Glycerol-3-phosphate acyltransferase 1, mitochondrial (GPAM)
3. Isoheptadecanoyl-CoA + LPA(10:0/0:0) => Coenzyme A + PA(10:0/i-17:0); catalyst: 1-acyl-sn-glycerol-3-phosphate acyltransferase alpha (AGPAT1)
4. PA(10:0/i-17:0) + Water => DG(10:0/i-17:0/0:0) + Phosphate; catalyst: Phosphatidate phosphatase LPIN1 (LPIN1)
5. Nonadecanoyl-CoA + DG(10:0/i-17:0/0:0) => Coenzyme A + TG(10:0/i-17:0/19:0); catalyst: Diacylglycerol O-acyltransferase 1 (DGAT1)

Linked pathways:
Glycolysis via Dihydroxyacetone phosphate

References:
PMID 18238778, PMID 21873652, PMID 16214399, PMID 8944226, PMID 24549054, PMID 7772607, PMID 14702039, PMID 17974005